35790.36 (emmamglass/PATHGENN): Glycine, serine and threonine metabolism
Organism: Rickettsia japonica
11 reactions and 12 genes.
The model file names no subsystems; reactions are grouped by the subsystem or pathway that their identifiers have in BiGG, VMH, KEGG or MetaCyc, so a group may be only a fragment of its pathway.
The model names genes by KEGG entries, such as mym:A176_000558. These are probably homologs, not this organism's own genes.

reaction | equation | compartment | EC | gene rule | PMID
S-Aminomethyldihydrolipoylprotein:(6S)-Tetrahydrofolate Aminomethyltransferase (Ammonia-Forming) | S-Aminomethyldihydrolipoylprotein + Tetrahydrofolate <-> 5-10-Methylenetetrahydrofolate + Dihydrolipolprotein + NH3 | cytosol | 2.1.2.10 | mym:A176_000558 | -
5,10-Methylenetetrahydrofolate:glycine hydroxymethyltransferase | L-Serine + Tetrahydrofolate <-> H2O + Glycine + 5-10-Methylenetetrahydrofolate | cytosol | 2.1.2.1 | rja:RJP_0845 | -
5-aminolevulinate synthase | Glycine + H+ + Succinyl-CoA <-> CoA + CO2 + 5-Aminolevulinate | cytosol | 2.3.1.37 | rja:RJP_0957 | -
dihydrolipoylprotein:NAD+ oxidoreductase | NAD + Dihydrolipolprotein <-> Lipoylprotein + NADH + H+ | cytosol | 1.8.1.4 | rja:RJP_0916 or rja:RJP_0556 | -
Creatine amidinohydrolase | Creatine + H2O -> Urea + Sarcosine | cytosol | 3.5.3.3 | cfn:CFAL_02435 | -
Cdp-Diacylglycerol:L-Serine 3-Phosphatidyltransferase | L-Serine + CDP-diacylglycerol <-> CMP + H+ + ps_BS | cytosol | 2.7.8.8 | rja:RJP_0256 | -
O-Phospho-L-homoserine phospho-lyase (adding water) | O-Phospho-L-homoserine + H2O -> L-Threonine + Phosphate | cytosol | 4.2.3.1, 4.2.99.2 | cft:CFF04554_1068 | -
L-serine dehydratase | L-Threonine -> 2-Oxobutyrate + NH3 | cytosol | 4.3.1.19 | rco:RC0628 | -
L-Serine Ammonia-Lyase | L-Serine -> NH3 + Pyruvate | cytosol | 4.2.1.13, 4.3.1.17, 4.3.1.19 | rco:RC0628 | -
Aspartate Kinase | ATP + L-Aspartate <-> ADP + 4-Phospho-L-aspartate | cytosol | 2.7.2.4 | rja:RJP_0858 | -
Aspartate-Semialdehyde Dehydrogenase | NADPH + 4-Phospho-L-aspartate + H+ <-> NADP + Phosphate + L-Aspartate4-semialdehyde | cytosol | 1.2.1.11 | kci:CKCE_0405 or rja:RJP_0339 | -

Genes: kci:CKCE_0405, rja:RJP_0339, mym:A176_000558, rja:RJP_0916, rja:RJP_0556, rja:RJP_0957, cfn:CFAL_02435, rja:RJP_0256, cft:CFF04554_1068, rco:RC0628, rja:RJP_0858, rja:RJP_0845